Pantothenate and CoA biosynthesis - Salmonella enterica subsp. enterica serovar Enteritidis EC20090135
KEGG pathway sena00770
Organism: Salmonella enterica subsp. enterica serovar Enteritidis EC20090135 (Prokaryotes > Bacteria > Enterobacteria > Salmonella)
Projected from a reference pathway through KEGG orthologs, so not all of it need apply to this organism.
Class: Metabolism > Metabolism of cofactors and vitamins

Pantothenate biosynthesis, valine/L-aspartate => pantothenate (module M00119, complete in this genome)
(1) L-Valine <=> 3-Methyl-2-oxobutanoic acid. L-Valine + 2-Oxoglutarate <=> 3-Methyl-2-oxobutanoic acid + L-Glutamate (R01214, EC 2.6.1.42). Catalysed by branched-chain amino acid aminotransferase: AU38_19145.
(2) 3-Methyl-2-oxobutanoic acid => 2-Dehydropantoate. 5,10-Methylenetetrahydrofolate + 3-Methyl-2-oxobutanoic acid + H2O <=> Tetrahydrofolate + 2-Dehydropantoate (R01226, EC 2.1.2.11). Catalysed by 3-methyl-2-oxobutanoate hydroxymethyltransferase: panB (AU38_00930).
(3) 2-Dehydropantoate <=> (R)-Pantoate. (R)-Pantoate + NADP+ <=> 2-Dehydropantoate + NADPH + H+ (R02472, EC 1.1.1.169). Catalysed by 2-dehydropantoate 2-reductase: AU38_02125, AU38_12930.
(4) New starting compound: L-Aspartate => beta-Alanine. L-Aspartate <=> beta-Alanine + CO2 (R00489, EC 4.1.1.11). Catalysed by aspartate 1-decarboxylase: AU38_00920.
(5) (R)-Pantoate + beta-Alanine => Pantothenate. ATP + (R)-Pantoate + beta-Alanine <=> AMP + Diphosphate + Pantothenate (R02473, EC 6.3.2.1). Catalysed by pantoate--beta-alanine ligase: panC (AU38_00925).

Coenzyme A biosynthesis, pantothenate => CoA (module M00120, complete in this genome)
(1) Pantothenate => D-4'-Phosphopantothenate. ATP + Pantothenate <=> ADP + D-4'-Phosphopantothenate (R03018, EC 2.7.1.33). Catalysed by type I pantothenate kinase: AU38_20325.
(2) D-4'-Phosphopantothenate => (R)-4'-Phosphopantothenoyl-L-cysteine. CTP + D-4'-Phosphopantothenate + L-Cysteine <=> CMP + Diphosphate + (R)-4'-Phosphopantothenoyl-L-cysteine (R04231, EC 6.3.2.5). Catalysed by phosphopantothenoylcysteine decarboxylase / phosphopantothenate---cysteine ligase: AU38_18140.
(3) (R)-4'-Phosphopantothenoyl-L-cysteine => Pantetheine 4'-phosphate. (R)-4'-Phosphopantothenoyl-L-cysteine <=> Pantetheine 4'-phosphate + CO2 (R03269, EC 4.1.1.36). Catalysed by phosphopantothenoylcysteine decarboxylase / phosphopantothenate---cysteine ligase: AU38_18140.
(4) Pantetheine 4'-phosphate <=> Dephospho-CoA. ATP + Pantetheine 4'-phosphate <=> Diphosphate + Dephospho-CoA (R03035, EC 2.7.7.3). Catalysed by pantetheine-phosphate adenylyltransferase: coaD (AU38_18115).
(5) Dephospho-CoA => CoA. ATP + Dephospho-CoA <=> ADP + CoA (R00130, EC 2.7.1.24). Catalysed by dephospho-CoA kinase: coaE (AU38_00710).

Further reactions
* Pantetheine 4'-phosphate <=> Dephospho-CoA. Dephospho-CoA + H2O <=> Pantetheine 4'-phosphate + AMP (R03036, EC 3.6.1.9). Catalysed by nucleoside triphosphate diphosphatase: mazG (AU38_14185).
* CoA + Apo-[acyl-carrier protein] => Acyl-carrier protein + Adenosine 3',5'-bisphosphate. CoA + Apo-[acyl-carrier protein] <=> Adenosine 3',5'-bisphosphate + Acyl-carrier protein (R01625, EC 2.7.8.7, 2.7.8.-). Catalysed by holo-[acyl-carrier protein] synthase: acpS (AU38_12950); 4'-phosphopantetheinyl transferase: AU38_17380.
* Acyl-carrier protein => Pantetheine 4'-phosphate + Apo-[acyl-carrier protein]. Acyl-carrier protein + H2O <=> Pantetheine 4'-phosphate + Apo-[acyl-carrier protein] (R01623, EC 3.1.4.14). Catalysed by acyl carrier protein phosphodiesterase: AU38_01965.
* Pyruvate => (S)-2-Acetolactate. (S)-2-Acetolactate + CO2 <=> 2 Pyruvate (R00226, EC 2.2.1.6). Catalysed by acetolactate synthase I/II/III large subunit: AU38_00580, AU38_18440, AU38_19135; acetolactate synthase I/III small subunit: ilvH (AU38_00585), AU38_18435; acetolactate synthase II small subunit: ilvM (AU38_19140).
* (S)-2-Acetolactate => (R)-2,3-Dihydroxy-3-methylbutanoate. (R)-2,3-Dihydroxy-3-methylbutanoate + NADP+ <=> (S)-2-Acetolactate + NADPH + H+ (R04439, EC 1.1.1.86). Catalysed by ketol-acid reductoisomerase: AU38_19175.
* (R)-2,3-Dihydroxy-3-methylbutanoate => 3-Methyl-2-oxobutanoic acid. (R)-2,3-Dihydroxy-3-methylbutanoate <=> 3-Methyl-2-oxobutanoic acid + H2O (R04441, EC 4.2.1.9). Catalysed by dihydroxy-acid dehydratase: AU38_17120, AU38_19150.
* 5,6-Dihydrouracil <=> Uracil. 5,6-Dihydrouracil + NAD+ <=> Uracil + NADH + H+ (R00977, EC 1.3.1.1). Catalysed by dihydropyrimidine dehydrogenase (NAD+) subunit PreT: AU38_11015; dihydropyrimidine dehydrogenase (NAD+) subunit PreA: AU38_11020.
* Pantetheine => Pantetheine 4'-phosphate. ATP + Pantetheine <=> ADP + Pantetheine 4'-phosphate (R02971, EC 2.7.1.33). Catalysed by type I pantothenate kinase: AU38_20325.
* N-((R)-Pantothenoyl)-L-cysteine => (R)-4'-Phosphopantothenoyl-L-cysteine. ATP + N-((R)-Pantothenoyl)-L-cysteine <=> ADP + (R)-4'-Phosphopantothenoyl-L-cysteine (R04391, EC 2.7.1.33). Catalysed by type I pantothenate kinase: AU38_20325.

Modules complete in this genome
* Valine/isoleucine biosynthesis, pyruvate => valine / 2-oxobutanoate => isoleucine (M00019)
* Pantothenate biosynthesis, valine/L-aspartate => pantothenate (M00119)
* Coenzyme A biosynthesis, pantothenate => CoA (M00120)
